Shewanella_sp_NWS_MAG_00001_testmultiplegenomes (TheMEMOLab/SalmonMicrobialGenomeAtlas_SMGA): Aminosugar metabolism
Organism: an organism or community that the file does not name
11 reactions and 15 genes.

- N-acetyl-D-mannosamine + Water + Phosphoenolpyruvate → N-acetylneuraminate + hydrogenphosphate in the cytosol. N-acetylneuraminate synthase, encoded by Shewanella_sp._NWS_MAG_00001__testmultiplegenomes.RAST.CDS.236 or Shewanella_sp._NWS_MAG_00001__testmultiplegenomes.RAST.CDS.3052.
- N-acetylneuraminate + CTP → CMP-N-acetyl-beta-neuraminate(2-) + Diphosphate in the cytosol. CMP Sialic Acid Synthase, encoded by Shewanella_sp._NWS_MAG_00001__testmultiplegenomes.RAST.CDS.3053.
- N-acetyl-D-glucosamine 6-phosphate(2-) + Water → Acetate + D-Glucosamine 6-phosphate in the cytosol. N-Acetylglucosamine-6-Phosphate Deacetylase (EC 3.5.1.25), encoded by Shewanella_sp._NWS_MAG_00001__testmultiplegenomes.RAST.CDS.1153.
- D-Glucosamine 6-phosphate + Water → D-Fructose 6-phosphate + Ammonium in the cytosol. Glucosamine-6-Phosphate Deaminase (EC 3.5.99.6), encoded by Shewanella_sp._NWS_MAG_00001__testmultiplegenomes.RAST.CDS.1288.
- D-Fructose 6-phosphate + L-glutamine → D-Glucosamine 6-phosphate + L-glutamate in the cytosol. Glutamine-Fructose-6-Phosphate Transaminase (EC 2.6.1.16), no gene assigned.
- N-Acetyl-D-galactosamine 6-phosphate + Water → Acetate + D-galactosamine-6-phosphate in the cytosol. N-acetylgalactosamine-6-phosphate amidohydrolase, encoded by Shewanella_sp._NWS_MAG_00001__testmultiplegenomes.RAST.CDS.1153.
- N,N-diacetylchitobiose + Water ⇌ 2 N-acetyl-D-glucosamine in the cytosol. Hexosaminidase (EC 3.2.1.52), encoded by Shewanella_sp._NWS_MAG_00001__testmultiplegenomes.RAST.CDS.154 or (Shewanella_sp._NWS_MAG_00001__testmultiplegenomes.RAST.CDS.2600 or Shewanella_sp._NWS_MAG_00001__testmultiplegenomes.RAST.CDS.425).
- UDP-N-acetyl-D-mannosamine + Undecaprenyl diphospho N-acetyl-glucosamine ⇌ N-Acetyl-beta-D-mannosaminyl-1,4-N-acetyl-D- glucosaminyldiphosphoundecaprenol + proton + UDP in the cytosol. beta-1,4-N-acetylmannosaminyltransferase, encoded by Shewanella_sp._NWS_MAG_00001__testmultiplegenomes.RAST.CDS.142.
- N-Acetyl-D-glucosamine 1-phosphate + proton + UTP → Diphosphate + UDP-N-acetyl-alpha-D-glucosamine(2-) in the cytosol. UDP-N-Acetylglucosamine Diphosphorylase (EC 2.7.7.23), encoded by Shewanella_sp._NWS_MAG_00001__testmultiplegenomes.RAST.CDS.2735 and Shewanella_sp._NWS_MAG_00001__testmultiplegenomes.RAST.CDS.2735.
- (R)-3-Hydroxytetradecanoyl-[acyl-carrier protein] + UDP-N-acetyl-alpha-D-glucosamine(2-) ⇌ acyl carrier protein + UDP-3-O-(3-hydroxytetradecanoyl)-N-acetylglucosamine in the cytosol. UDP-N-acetylglucosamine acyltransferase (EC 2.3.1.129), encoded by Shewanella_sp._NWS_MAG_00001__testmultiplegenomes.RAST.CDS.696 or (Shewanella_sp._NWS_MAG_00001__testmultiplegenomes.RAST.CDS.670 or Shewanella_sp._NWS_MAG_00001__testmultiplegenomes.RAST.CDS.1898 or Shewanella_sp._NWS_MAG_00001__testmultiplegenomes.RAST.CDS.1897).
- Phosphoenolpyruvate + UDP-N-acetyl-alpha-D-glucosamine(2-) ⇌ hydrogenphosphate + UDP-N-acetyl-3-O-(1-carboxyvinyl)-D-glucosamine in the cytosol. UDP-N-acetylglucosamine 1-carboxyvinyltransferase (EC 2.5.1.7), encoded by Shewanella_sp._NWS_MAG_00001__testmultiplegenomes.RAST.CDS.590.

Genes: Shewanella_sp._NWS_MAG_00001__testmultiplegenomes.RAST.CDS.236, Shewanella_sp._NWS_MAG_00001__testmultiplegenomes.RAST.CDS.3052, Shewanella_sp._NWS_MAG_00001__testmultiplegenomes.RAST.CDS.1153, Shewanella_sp._NWS_MAG_00001__testmultiplegenomes.RAST.CDS.154, Shewanella_sp._NWS_MAG_00001__testmultiplegenomes.RAST.CDS.2600, Shewanella_sp._NWS_MAG_00001__testmultiplegenomes.RAST.CDS.425, Shewanella_sp._NWS_MAG_00001__testmultiplegenomes.RAST.CDS.3053, Shewanella_sp._NWS_MAG_00001__testmultiplegenomes.RAST.CDS.1288, Shewanella_sp._NWS_MAG_00001__testmultiplegenomes.RAST.CDS.142, Shewanella_sp._NWS_MAG_00001__testmultiplegenomes.RAST.CDS.696, Shewanella_sp._NWS_MAG_00001__testmultiplegenomes.RAST.CDS.670, Shewanella_sp._NWS_MAG_00001__testmultiplegenomes.RAST.CDS.1898, Shewanella_sp._NWS_MAG_00001__testmultiplegenomes.RAST.CDS.1897, Shewanella_sp._NWS_MAG_00001__testmultiplegenomes.RAST.CDS.590, Shewanella_sp._NWS_MAG_00001__testmultiplegenomes.RAST.CDS.2735